BiGGr 316435_10: Reactions with no subsystem
Organism: Escherichia coli Nissle 1917 (genome 316435.10)
18 reactions and 38 genes.

1. cyclic bis(3'->5')diguanylate 3'-guanylylhydrolase
   Ecoli_panGEMs__C16463 + water -> pGpG(3-)  (cytosol)
   Genes: (((((((OOFGMAPI_01928 and OOFGMAPI_00846) and OOFGMAPI_02433) and OOFGMAPI_02637) and OOFGMAPI_03885) and OOFGMAPI_04524) and OOFGMAPI_00521) and OOFGMAPI_01356) and OOFGMAPI_01636

2. S-adenosyl-L-methionine:tRNA 5-(aminomethyl)-2-thiouridylate N-methyltransferase
   Ecoli_panGEMs__C11478 + (S)-S-adenosyl-L-methionine -> Ecoli_panGEMs__C04728 + S-adenosyl-L-homocysteine zwitterion  (cytosol)
   Genes: OOFGMAPI_02579

3. 6-carboxy-5,6,7,8-tetrahydropterin ammonia-lyase
   Ecoli_panGEMs__cph4 -> Ecoli_panGEMs__nh4 + 7-carboxylato-7-deazaguanine  (cytosol)
   Genes: OOFGMAPI_02975

4. acyl-CoA:L-glutamine N-acyltransferase
   Ecoli_panGEMs__acoa + L-glutamine -> Ecoli_panGEMs__C02716 + coenzyme A(4-)  (cytosol)
   Genes: OOFGMAPI_03072

5. acetyl-CoA:enzyme N6-(dihydrolipoyl)lysine S-acetyltransferase
   Ecoli_panGEMs__C15973 + acetyl-CoA(4-) <-> Ecoli_panGEMs__C16255 + coenzyme A(4-)  (cytosol)
   Genes: OOFGMAPI_00118

6. N4-acetylcytidine amidohydrolase
   Ecoli_panGEMs__C22293 + water -> acetate + cytidine  (cytosol)
   Genes: OOFGMAPI_03110

7. peptidylproline cis-trans-isomerase
   Ecoli_panGEMs__C03798 -> Ecoli_panGEMs__C03633  (cytosol)
   Genes: ((((OOFGMAPI_03687 and OOFGMAPI_03704) and OOFGMAPI_04168) and OOFGMAPI_04707) and OOFGMAPI_00025) and OOFGMAPI_00585

8. ferrocytochrome-c:hydrogen-peroxide oxidoreductase
   2 Ecoli_panGEMs__focytcc553 + Ecoli_panGEMs__h2o2 -> 2 Ecoli_panGEMs__ficytc + 2 water  (cytosol)
   Genes: OOFGMAPI_03874

9. acetyl-CoA:L-phenylalanine N-acetyltransferase
   acetyl-CoA(4-) + L-phenylalanine zwitterion -> Ecoli_panGEMs__C03519 + coenzyme A(4-)  (cytosol)
   Genes: OOFGMAPI_03789 and OOFGMAPI_03790

10. selenophosphate:O-phospho-L-seryl-tRNASec selenium transferase
   Ecoli_panGEMs__C16638 + Selenophosphate + water -> Ecoli_panGEMs__sectrna + 2 hydrogenphosphate  (cytosol)
   Genes: OOFGMAPI_03948

11. [Wnt]-O-(9Z)-hexadec-9-enoyl-L-serine acylhydrolase
   Ecoli_panGEMs__C21171 + water -> Ecoli_panGEMs__C08362 + Ecoli_panGEMs__C21172  (cytosol)
   Genes: OOFGMAPI_04682 and OOFGMAPI_00711

12. dolichyl beta-D-glucosyl-phosphate:alpha-D-Glc-(1->3)-alpha-D-Glc-(1->3)-alpha-D-Man-(1->2)-alpha-D-Man-(1->2)-alpha-D-Man-(1->3)-[alpha-D-Man-(1->2)-alpha-D-Man-(1->3)-[alpha-D-Man-(1->2)-alpha-D-Man-(1->6)]-alpha-D-Man-(1->6)]-beta-D-Man-(1->4)-beta-D-GlcNAc-(1->4)-alpha-D-GlcNAc-diphosphodolichol alpha-1,2-glucosyltransferase (configuration-retaining)
   Ecoli_panGEMs__G10599 + Ecoli_panGEMs__G10618 -> Ecoli_panGEMs__G00008 + Ecoli_panGEMs__G10622  (cytosol)
   Genes: ((((OOFGMAPI_00428 and OOFGMAPI_02231) and OOFGMAPI_04871) and OOFGMAPI_04899) and OOFGMAPI_05008) and OOFGMAPI_05088

13. CDP-diacylglycerol:phosphatidylglycerol diacylglycerolphosphotransferase (CMP-forming)
   Ecoli_panGEMs__cdpdag_cho + Ecoli_panGEMs__pglyc_cho -> Ecoli_panGEMs__clpn_cho + cytidine 5'-monophosphate(2-)  (cytosol)
   Genes: OOFGMAPI_01170

14. glyceraldehyde-3-phosphate dehydrogenase
   glyceraldehyde 3-phosphate(2-) + NAD(1-) + hydrogenphosphate <-> 3-phosphonato-D-glyceroyl phosphate(4-) + hydron + NADH(2-)  (cytosol)
   Genes: OOFGMAPI_01569

15. ATP:L-threonyl,HCO3- adenylyltransferase
   Ecoli_panGEMs__h2co3 + ATP(4-) + hydron + L-threonine zwitterion -> Ecoli_panGEMs__C20641 + water + diphosphate(3-)  (cytosol)
   Genes: OOFGMAPI_03622

16. L-threonylcarbamoyladenylate:adenine37 in tRNA N6-L-threonylcarbamoyltransferase
   Ecoli_panGEMs__C17324 + Ecoli_panGEMs__C20641 -> Ecoli_panGEMs__C20751 + adenosine 5'-monophosphate(2-)  (cytosol)
   Genes: OOFGMAPI_03395

17. glutathione gamma-glutamyl cyclotransferase (5-oxo-L-proline producing)
   glutathionate(1-) -> Ecoli_panGEMs__5oxpro + L-cysteinylglycine zwitterion  (cytosol)
   Genes: OOFGMAPI_01411

18. 2-dehydro-3-deoxy-D-gluconate:NAD+ 5-oxidoreductase
   2-dehydro-3-deoxy-D-gluconate + NAD(1-) -> Ecoli_panGEMs__C04349 + hydron + NADH(2-)  (cytosol)
   Genes: OOFGMAPI_04704

Genes: OOFGMAPI_01928, OOFGMAPI_00846, OOFGMAPI_02433, OOFGMAPI_02637, OOFGMAPI_03885, OOFGMAPI_04524, OOFGMAPI_00521, OOFGMAPI_01356, OOFGMAPI_01636, OOFGMAPI_02579, OOFGMAPI_02975, OOFGMAPI_03072, OOFGMAPI_03110, OOFGMAPI_03395, OOFGMAPI_03622, OOFGMAPI_03687, OOFGMAPI_03704, OOFGMAPI_04168, OOFGMAPI_04707, OOFGMAPI_00025, OOFGMAPI_00585, OOFGMAPI_03874, OOFGMAPI_03789, OOFGMAPI_03790, OOFGMAPI_03948, OOFGMAPI_04682, OOFGMAPI_00711, OOFGMAPI_00428, OOFGMAPI_02231, OOFGMAPI_04871, OOFGMAPI_04899, OOFGMAPI_05008, OOFGMAPI_05088, OOFGMAPI_01170, OOFGMAPI_01569, OOFGMAPI_01411, OOFGMAPI_04704, OOFGMAPI_00118